One subsystem of ecModel (SysBioChalmers/EnzymeConstrained_humanModels), a genome-scale metabolic model of Homo sapiens: 59 reactions and 11 genes.

1. HMR 3396
   (10Z)-heptadecenoyl-CoA + 7 CoA + 6 FAD + 7 H2O + 7 NAD+ -> 7 acetyl-CoA + 6 FADH2 + 7 H+ + 7 NADH + propanoyl-CoA  (mitochondria)

2. HMR 3397
   9-heptadecenoyl-CoA + 7 CoA + 6 FAD + 7 H2O + 7 NAD+ -> 7 acetyl-CoA + 6 FADH2 + 7 H+ + 7 NADH + propanoyl-CoA  (mitochondria)

3. (arm)
   FAD + heneicosanoyl-CoA -> pmet_HMR_3170  (mitochondria)
   Genes: ACADVL or ACADM or ACAD9

4. (No1)
   6.825e-06 prot_P49748 [extracellular] + pmet_HMR_3170 [mitochondria] -> (2E)-heneicosenoyl-CoA [mitochondria] + FADH2 [mitochondria]
   Genes: ACADVL

5. (No1)
   (2E)-heneicosenoyl-CoA [mitochondria] + H2O [mitochondria] + 4.9017e-08 prot_P30084 [extracellular] + 4.9017e-08 prot_P40939 [extracellular] + 4.9017e-08 prot_Q08426 [extracellular] -> 3-hydroxyheneicosanoyl-CoA [mitochondria]
   Genes: HADHA and EHHADH and ECHS1

6. (No1)
   3-hydroxyheneicosanoyl-CoA [mitochondria] + NAD+ [mitochondria] + 1.5288e-07 prot_P40939 [extracellular] + 1.5288e-07 prot_Q16836 [extracellular] + 1.5288e-07 prot_Q99714 [extracellular] -> 3-oxoheneicosanoyl-CoA [mitochondria] + H+ [mitochondria] + NADH [mitochondria]
   Genes: HSD17B10 and HADHA and HADH

7. (No1)
   3-oxoheneicosanoyl-CoA [mitochondria] + CoA [mitochondria] + 1.8769e-05 prot_P40939 [extracellular] + 1.8769e-05 prot_P42765 [extracellular] + 1.8769e-05 prot_P55084 [extracellular] -> acetyl-CoA [mitochondria] + nonadecanoyl-CoA [mitochondria]
   Genes: HADHA and HADHB and ACAA2

8. (arm)
   FAD + nonadecanoyl-CoA -> pmet_HMR_3174  (mitochondria)
   Genes: ACADVL or ACADM or ACAD9

9. (No1)
   6.825e-06 prot_P49748 [extracellular] + pmet_HMR_3174 [mitochondria] -> (2E)-nonadecenoyl-CoA [mitochondria] + FADH2 [mitochondria]
   Genes: ACADVL

10. (No1)
   (2E)-nonadecenoyl-CoA [mitochondria] + H2O [mitochondria] + 4.9017e-08 prot_P30084 [extracellular] + 4.9017e-08 prot_P40939 [extracellular] + 4.9017e-08 prot_Q08426 [extracellular] -> 3-hydroxynonadecanoyl-CoA [mitochondria]
   Genes: HADHA and EHHADH and ECHS1

11. (No1)
   3-hydroxynonadecanoyl-CoA [mitochondria] + NAD+ [mitochondria] + 1.5288e-07 prot_P40939 [extracellular] + 1.5288e-07 prot_Q16836 [extracellular] + 1.5288e-07 prot_Q99714 [extracellular] -> 3-oxononadecanoyl-CoA [mitochondria] + H+ [mitochondria] + NADH [mitochondria]
   Genes: HSD17B10 and HADHA and HADH

12. (No1)
   3-oxononadecanoyl-CoA [mitochondria] + CoA [mitochondria] + 1.8769e-05 prot_P40939 [extracellular] + 1.8769e-05 prot_P42765 [extracellular] + 1.8769e-05 prot_P55084 [extracellular] -> acetyl-CoA [mitochondria] + heptadecanoyl-CoA [mitochondria]
   Genes: HADHA and HADHB and ACAA2

13. (arm)
   FAD + heptadecanoyl-CoA -> pmet_HMR_3178  (mitochondria)
   Genes: ACADVL or ACADM or ACAD9

14. (No1)
   6.825e-06 prot_P49748 [extracellular] + pmet_HMR_3178 [mitochondria] -> (2E)-heptadecenoyl-CoA [mitochondria] + FADH2 [mitochondria]
   Genes: ACADVL

15. (No1)
   (2E)-heptadecenoyl-CoA [mitochondria] + H2O [mitochondria] + 4.9017e-08 prot_P30084 [extracellular] + 4.9017e-08 prot_P40939 [extracellular] + 4.9017e-08 prot_Q08426 [extracellular] -> 3-hydroxyheptadecanoyl-CoA [mitochondria]
   Genes: HADHA and EHHADH and ECHS1

16. (No1)
   3-hydroxyheptadecanoyl-CoA [mitochondria] + NAD+ [mitochondria] + 1.5288e-07 prot_P40939 [extracellular] + 1.5288e-07 prot_Q16836 [extracellular] + 1.5288e-07 prot_Q99714 [extracellular] -> 3-oxoheptadecanoyl-CoA [mitochondria] + H+ [mitochondria] + NADH [mitochondria]
   Genes: HSD17B10 and HADHA and HADH

17. (No1)
   3-oxoheptadecanoyl-CoA [mitochondria] + CoA [mitochondria] + 1.8769e-05 prot_P40939 [extracellular] + 1.8769e-05 prot_P42765 [extracellular] + 1.8769e-05 prot_P55084 [extracellular] -> acetyl-CoA [mitochondria] + pentadecanoyl-CoA [mitochondria]
   Genes: HADHA and HADHB and ACAA2

18. (arm)
   FAD + pentadecanoyl-CoA -> pmet_HMR_3182  (mitochondria)
   Genes: ACADVL or ACADM or ACAD9

19. (No1)
   6.825e-06 prot_P49748 [extracellular] + pmet_HMR_3182 [mitochondria] -> (2E)-pentadecenoyl-CoA [mitochondria] + FADH2 [mitochondria]
   Genes: ACADVL

20. (No1)
   (2E)-pentadecenoyl-CoA [mitochondria] + H2O [mitochondria] + 4.9017e-08 prot_P30084 [extracellular] + 4.9017e-08 prot_P40939 [extracellular] + 4.9017e-08 prot_Q08426 [extracellular] -> 3-hydroxypentadecanoyl-CoA [mitochondria]
   Genes: HADHA and EHHADH and ECHS1

21. (No1)
   3-hydroxypentadecanoyl-CoA [mitochondria] + NAD+ [mitochondria] + 1.5288e-07 prot_P40939 [extracellular] + 1.5288e-07 prot_Q16836 [extracellular] + 1.5288e-07 prot_Q99714 [extracellular] -> 3-oxopentadecanoyl-CoA [mitochondria] + H+ [mitochondria] + NADH [mitochondria]
   Genes: HSD17B10 and HADHA and HADH

22. (No1)
   3-oxopentadecanoyl-CoA [mitochondria] + CoA [mitochondria] + 1.8769e-05 prot_P40939 [extracellular] + 1.8769e-05 prot_P42765 [extracellular] + 1.8769e-05 prot_P55084 [extracellular] -> acetyl-CoA [mitochondria] + tridecanoyl-CoA [mitochondria]
   Genes: HADHA and HADHB and ACAA2

23. (arm)
   FAD + tridecanoyl-CoA -> pmet_HMR_3186  (mitochondria)
   Genes: ACADVL or ACADM or ACAD9

24. (No1)
   6.825e-06 prot_P49748 [extracellular] + pmet_HMR_3186 [mitochondria] -> (2E)-tridecenoyl-CoA [mitochondria] + FADH2 [mitochondria]
   Genes: ACADVL

25. (No1)
   (2E)-tridecenoyl-CoA [mitochondria] + H2O [mitochondria] + 4.9017e-08 prot_P30084 [extracellular] + 4.9017e-08 prot_P40939 [extracellular] + 4.9017e-08 prot_Q08426 [extracellular] -> 3-hydroxytridecanoyl-CoA [mitochondria]
   Genes: HADHA and EHHADH and ECHS1

26. (No1)
   3-hydroxytridecanoyl-CoA [mitochondria] + NAD+ [mitochondria] + 1.5288e-07 prot_P40939 [extracellular] + 1.5288e-07 prot_Q16836 [extracellular] + 1.5288e-07 prot_Q99714 [extracellular] -> 3-oxotridecanoyl-CoA [mitochondria] + H+ [mitochondria] + NADH [mitochondria]
   Genes: HSD17B10 and HADHA and HADH

27. (No1)
   3-oxotridecanoyl-CoA [mitochondria] + CoA [mitochondria] + 1.8769e-05 prot_P40939 [extracellular] + 1.8769e-05 prot_P42765 [extracellular] + 1.8769e-05 prot_P55084 [extracellular] -> acetyl-CoA [mitochondria] + undecanoyl-CoA [mitochondria]
   Genes: HADHA and HADHB and ACAA2

28. (arm)
   FAD + undecanoyl-CoA -> pmet_HMR_3190  (mitochondria)
   Genes: ACADM or ACAD9

29. (No1)
   1.4468e-05 prot_P11310 [extracellular] + pmet_HMR_3190 [mitochondria] -> (2E)-undecenoyl-CoA [mitochondria] + FADH2 [mitochondria]
   Genes: ACADM

30. (No1)
   (2E)-undecenoyl-CoA [mitochondria] + H2O [mitochondria] + 4.9017e-08 prot_P30084 [extracellular] + 4.9017e-08 prot_P40939 [extracellular] + 4.9017e-08 prot_Q08426 [extracellular] -> 3-hydroxyundecanoyl-CoA [mitochondria]
   Genes: HADHA and EHHADH and ECHS1

31. (No1)
   3-hydroxyundecanoyl-CoA [mitochondria] + NAD+ [mitochondria] + 1.5288e-07 prot_P40939 [extracellular] + 1.5288e-07 prot_Q16836 [extracellular] + 1.5288e-07 prot_Q99714 [extracellular] -> 3-oxoundecanoyl-CoA [mitochondria] + H+ [mitochondria] + NADH [mitochondria]
   Genes: HSD17B10 and HADHA and HADH

32. (No1)
   3-oxoundecanoyl-CoA [mitochondria] + CoA [mitochondria] + 1.8769e-05 prot_P40939 [extracellular] + 1.8769e-05 prot_P42765 [extracellular] + 1.8769e-05 prot_P55084 [extracellular] -> acetyl-CoA [mitochondria] + nonanoyl-CoA [mitochondria]
   Genes: HADHA and HADHB and ACAA2

33. (arm)
   FAD + nonanoyl-CoA -> pmet_HMR_3194  (mitochondria)
   Genes: ACADM or ACAD9

34. (No1)
   1.4468e-05 prot_P11310 [extracellular] + pmet_HMR_3194 [mitochondria] -> (2E)-nonenoyl-CoA [mitochondria] + FADH2 [mitochondria]
   Genes: ACADM

35. (No1)
   (2E)-nonenoyl-CoA [mitochondria] + H2O [mitochondria] + 4.9017e-08 prot_P30084 [extracellular] + 4.9017e-08 prot_P40939 [extracellular] + 4.9017e-08 prot_Q08426 [extracellular] -> 3-hydroxynonanoyl-CoA [mitochondria]
   Genes: HADHA and EHHADH and ECHS1

36. (No1)
   3-hydroxynonanoyl-CoA [mitochondria] + NAD+ [mitochondria] + 1.5288e-07 prot_P40939 [extracellular] + 1.5288e-07 prot_Q16836 [extracellular] + 1.5288e-07 prot_Q99714 [extracellular] -> 3-oxononanoyl-CoA [mitochondria] + H+ [mitochondria] + NADH [mitochondria]
   Genes: HSD17B10 and HADHA and HADH

37. (No1)
   3-oxononanoyl-CoA [mitochondria] + CoA [mitochondria] + 1.8769e-05 prot_P40939 [extracellular] + 1.8769e-05 prot_P42765 [extracellular] + 1.8769e-05 prot_P55084 [extracellular] -> acetyl-CoA [mitochondria] + heptanoyl-CoA [mitochondria]
   Genes: HADHA and HADHB and ACAA2

38. (arm)
   FAD + heptanoyl-CoA -> pmet_HMR_3198  (mitochondria)
   Genes: ACADM or ACAD9

39. (No1)
   1.4468e-05 prot_P11310 [extracellular] + pmet_HMR_3198 [mitochondria] -> (2E)-heptenoyl-CoA [mitochondria] + FADH2 [mitochondria]
   Genes: ACADM

40. (No1)
   (2E)-heptenoyl-CoA [mitochondria] + H2O [mitochondria] + 4.9017e-08 prot_P30084 [extracellular] + 4.9017e-08 prot_P40939 [extracellular] + 4.9017e-08 prot_Q08426 [extracellular] -> 3-hydroxyheptanoyl-CoA [mitochondria]
   Genes: HADHA and EHHADH and ECHS1

41. (No1)
   3-hydroxyheptanoyl-CoA [mitochondria] + NAD+ [mitochondria] + 1.5288e-07 prot_P40939 [extracellular] + 1.5288e-07 prot_Q16836 [extracellular] + 1.5288e-07 prot_Q99714 [extracellular] -> 3-oxoheptanoyl-CoA [mitochondria] + H+ [mitochondria] + NADH [mitochondria]
   Genes: HSD17B10 and HADHA and HADH

42. (No1)
   3-oxoheptanoyl-CoA [mitochondria] + CoA [mitochondria] + 1.8769e-05 prot_P40939 [extracellular] + 1.8769e-05 prot_P42765 [extracellular] + 1.8769e-05 prot_P55084 [extracellular] -> acetyl-CoA [mitochondria] + pentanoyl-CoA [mitochondria]
   Genes: HADHA and HADHB and ACAA2

43. (No1)
   FAD [mitochondria] + pentanoyl-CoA [mitochondria] + 1.1338e-05 prot_P45954 [extracellular] -> (2E)-pentenoyl-CoA [mitochondria] + FADH2 [mitochondria]
   Genes: ACADSB

44. (No1)
   (2E)-pentenoyl-CoA [mitochondria] + H2O [mitochondria] + 4.9017e-08 prot_P30084 [extracellular] + 4.9017e-08 prot_P40939 [extracellular] + 4.9017e-08 prot_Q08426 [extracellular] -> 3-hydroxypentanoyl-CoA [mitochondria]
   Genes: HADHA and EHHADH and ECHS1

45. (No1)
   3-hydroxypentanoyl-CoA [mitochondria] + NAD+ [mitochondria] + 1.5288e-07 prot_P40939 [extracellular] + 1.5288e-07 prot_Q16836 [extracellular] + 1.5288e-07 prot_Q99714 [extracellular] -> 3-oxopentanoyl-CoA [mitochondria] + H+ [mitochondria] + NADH [mitochondria]
   Genes: HSD17B10 and HADHA and HADH

46. (No1)
   3-oxopentanoyl-CoA [mitochondria] + CoA [mitochondria] + 1.8769e-05 prot_P40939 [extracellular] + 1.8769e-05 prot_P42765 [extracellular] + 1.8769e-05 prot_P55084 [extracellular] -> acetyl-CoA [mitochondria] + propanoyl-CoA [mitochondria]
   Genes: HADHA and HADHB and ACAA2

47. (No2)
   2.8637e-08 prot_Q9H845 [extracellular] + pmet_HMR_3198 [mitochondria] -> (2E)-heptenoyl-CoA [mitochondria] + FADH2 [mitochondria]
   Genes: ACAD9

48. (No2)
   2.8637e-08 prot_Q9H845 [extracellular] + pmet_HMR_3194 [mitochondria] -> (2E)-nonenoyl-CoA [mitochondria] + FADH2 [mitochondria]
   Genes: ACAD9

49. (No2)
   2.8637e-08 prot_Q9H845 [extracellular] + pmet_HMR_3190 [mitochondria] -> (2E)-undecenoyl-CoA [mitochondria] + FADH2 [mitochondria]
   Genes: ACAD9

50. (No2)
   1.4468e-05 prot_P11310 [extracellular] + pmet_HMR_3186 [mitochondria] -> (2E)-tridecenoyl-CoA [mitochondria] + FADH2 [mitochondria]
   Genes: ACADM

51. (No3)
   2.8637e-08 prot_Q9H845 [extracellular] + pmet_HMR_3186 [mitochondria] -> (2E)-tridecenoyl-CoA [mitochondria] + FADH2 [mitochondria]
   Genes: ACAD9

52. (No2)
   1.4468e-05 prot_P11310 [extracellular] + pmet_HMR_3182 [mitochondria] -> (2E)-pentadecenoyl-CoA [mitochondria] + FADH2 [mitochondria]
   Genes: ACADM

53. (No3)
   2.8637e-08 prot_Q9H845 [extracellular] + pmet_HMR_3182 [mitochondria] -> (2E)-pentadecenoyl-CoA [mitochondria] + FADH2 [mitochondria]
   Genes: ACAD9

54. (No2)
   1.4468e-05 prot_P11310 [extracellular] + pmet_HMR_3178 [mitochondria] -> (2E)-heptadecenoyl-CoA [mitochondria] + FADH2 [mitochondria]
   Genes: ACADM

55. (No3)
   2.8637e-08 prot_Q9H845 [extracellular] + pmet_HMR_3178 [mitochondria] -> (2E)-heptadecenoyl-CoA [mitochondria] + FADH2 [mitochondria]
   Genes: ACAD9

56. (No2)
   1.4468e-05 prot_P11310 [extracellular] + pmet_HMR_3174 [mitochondria] -> (2E)-nonadecenoyl-CoA [mitochondria] + FADH2 [mitochondria]
   Genes: ACADM

57. (No3)
   2.8637e-08 prot_Q9H845 [extracellular] + pmet_HMR_3174 [mitochondria] -> (2E)-nonadecenoyl-CoA [mitochondria] + FADH2 [mitochondria]
   Genes: ACAD9

58. (No2)
   1.4468e-05 prot_P11310 [extracellular] + pmet_HMR_3170 [mitochondria] -> (2E)-heneicosenoyl-CoA [mitochondria] + FADH2 [mitochondria]
   Genes: ACADM

59. (No3)
   2.8637e-08 prot_Q9H845 [extracellular] + pmet_HMR_3170 [mitochondria] -> (2E)-heneicosenoyl-CoA [mitochondria] + FADH2 [mitochondria]
   Genes: ACAD9

Subsystem: Beta oxidation of odd-chain fatty acids (mitochondrial)